# Cationic antimicrobial peptide (CAMP) resistance - Undibacterium sp. YM2
KEGG pathway uny01503
Organism: Undibacterium sp. YM2 (Prokaryotes > Bacteria > Betaproteobacteria > Undibacterium)
The steps and any description are KEGG's general ones. This genome's genes are matched to them by orthology.
Only part of this genome's gene assignments is listed here.
Class: Human Diseases > Drug resistance: antimicrobial

Interactions and regulation (reference wiring, genes placed by orthology):
UNDYM_1416 [acrA]/UNDYM_5821 [acrA] binds UNDYM_0364 [acrB].
lpxA activates KDO2-lipid A.

Genes:
lpxA (UNDYM_2558): UDP-N-acetylglucosamine acyltransferase [K00677; EC 2.3.1.129]
amiC (UNDYM_1121): N-acetylmuramoyl-L-alanine amidase [K01448; EC 3.5.1.28]
UNDYM_1416: hemolysin D [K03585]
UNDYM_5821: hypothetical protein [K03585]
UNDYM_5063: protein dithiol oxidoreductase (disulfide-forming) [K03673; EC 1.8.4.15]
dsbA (UNDYM_5321): protein dithiol oxidoreductase (disulfide-forming) [K03673; EC 1.8.4.15]
dsbA (UNDYM_5408): protein dithiol oxidoreductase (disulfide-forming) [K03673; EC 1.8.4.15]
UNDYM_0364: multidrug transporter AcrB [K18138]
